One subsystem of yHMPu5000034710_Kluyveromyces_dobzhanskii (Yeast-Species-GEMs, models), a genome-scale metabolic model of The Consensus Genome-Scale Metabolic Model of Yeast: 32 reactions and 34 genes.

1. citrate to cis-aconitate(3-), cytoplasmic, EC 4.2.1.3
   citrate ⇌ cis-aconitate + H2O  (cytoplasm)
   Genes: ACO1 [YLR304C]
   KEGG R01325; MetaNetX MNXR95386

2. cis-aconitate(3-) to isocitrate, EC 4.2.1.3
   cis-aconitate + H2O ⇌ isocitrate  (cytoplasm)
   Genes: ACO1 [YLR304C]
   MetaNetX MNXR95387

3. isocitrate dehydrogenase (NADP), EC 1.1.1.42
   isocitrate + NADP(+) ⇌ 2-oxoglutarate + CO2 + NADPH  (cytoplasm)
   Genes: IDP2 [YLR174W]
   MetaNetX MNXR100781

4. fumarase, cytoplasmic, EC 4.2.1.2
   fumarate + H2O ⇌ (S)-malate  (cytoplasm)
   Genes: FUM1 [A0A0A8L308_9SACH]
   KEGG R01082; MetaNetX MNXR99705

5. malate dehydrogenase, cytoplasmic, EC 1.1.1.37
   (S)-malate + NAD ⇌ H+ + NADH + oxaloacetate  (cytoplasm)
   Genes: MDH2 [A0A0A8L6J8_9SACH]
   KEGG R00342; MetaNetX MNXR101439

6. phosphoenolpyruvate carboxykinase, EC 4.1.1.49
   ATP + oxaloacetate → ADP + CO2 + phosphoenolpyruvate  (cytoplasm)
   Genes: PCK1 [A0A0A8L0L8_9SACH]
   KEGG R00341; MetaNetX MNXR103099

7. glycine cleavage system, EC 1.4.4.2, 1.8.1.4, 2.1.2.10
   L-glycine + NAD + THF → 5,10-methylenetetrahydrofolate + ammonium + CO2 + NADH  (mitochondrion)
   Genes: GCV3 [A0A0A8L8C1_9SACH] and GCV1 [A0A0A8L2H2_9SACH] and LPD1 [A0A0A8L4J6_9SACH] and GCV2 [A0A0A8L6L8_9SACH]

8. isocitrate dehydrogenase (NADP+), peroxisomal, EC 1.1.1.42
   isocitrate + NADP(+) → 2-oxoglutarate + CO2 + NADPH  (peroxisome)
   Genes: IDP3 [YNL009W]
   KEGG R00267; MetaNetX MNXR100781

9. itaconate-CoA ligase (ADP-forming), EC 6.2.1.5
   ATP + CoA + itaconate ⇌ ADP + itaconyl-CoA + phosphate  (mitochondrion)
   Genes: LSC2 [A0A0A8LAN3_9SACH] and LSC1 [A0A0A8L7Q7_9SACH]
   KEGG R02404; MetaNetX MNXR100884

10. malate dehydrogenase, peroxisomal, EC 1.1.1.37
   (S)-malate + NAD ⇌ H+ + NADH + oxaloacetate  (peroxisome)
   Genes: MDH3 [A0A0A8KZ26_9SACH]
   KEGG R00342; MetaNetX MNXR101439

11. citrate synthase, peroxisomal, EC 2.3.3.16
   acetyl-CoA + H2O + oxaloacetate → citrate + CoA + H+  (peroxisome)
   Genes: CIT2 [YCR005C]
   MetaNetX MNXR96920

12. pyruvate carboxylase, EC 6.4.1.1
   ATP + bicarbonate + pyruvate → ADP + H+ + oxaloacetate + phosphate  (cytoplasm)
   Genes: PYC2 [A0A0A8L460_9SACH] or PYC1 [YGL062W]
   KEGG R00344; MetaNetX MNXR102391

13. pyruvate dehydrogenase, EC 1.2.4.1, 1.8.1.4, 2.3.1.12
   CoA + NAD + pyruvate → acetyl-CoA + CO2 + NADH  (mitochondrion)
   Genes: PDB1 [A0A0A8LA70_9SACH] and PDA1 [A0A0A8LAE2_9SACH] and LPD1 [A0A0A8L4J6_9SACH] and PDX1 [A0A0A8L6W0_9SACH] and LAT1 [A0A0A8LBQ6_9SACH]
   KEGG R00209; MetaNetX MNXR102425

14. citrate synthase, EC 2.3.3.1
   acetyl-CoA + H2O + oxaloacetate → citrate + CoA + H+  (mitochondrion)
   Genes: CIT1 [A0A0A8L982_9SACH] or CIT3 [A0A0A8L338_9SACH]
   MetaNetX MNXR96920

15. citrate to cis-aconitate(3-), EC 4.2.1.3
   citrate ⇌ cis-aconitate + H2O  (mitochondrion)
   Genes: ACO1 [YLR304C]
   KEGG R01325; MetaNetX MNXR95386

16. cis-aconitate(3-) to isocitrate, EC 4.2.1.3
   cis-aconitate + H2O ⇌ isocitrate  (mitochondrion)
   Genes: ACO1 [YLR304C]
   KEGG R01900; MetaNetX MNXR95387

17. isocitrate dehydrogenase (NAD+), EC 1.1.1.41
   isocitrate + NAD → 2-oxoglutarate + CO2 + NADH  (mitochondrion)
   Genes: IDH1 [A0A0A8LBA4_9SACH] and IDH2 [A0A0A8L7Q3_9SACH]
   KEGG R00709; MetaNetX MNXR100782

18. oxoglutarate dehydrogenase (lipoamide), EC 1.2.4.2, 1.8.1.4, 2.3.1.61
   2-oxoglutarate + H+ + lipoamide → CO2 + S(8)-succinyldihydrolipoamide  (mitochondrion)
   Genes: KGD2 [A0A0A8L705_9SACH] and LPD1 [A0A0A8L4J6_9SACH] and KGD1 [A0A0A8LBC2_9SACH]
   MetaNetX MNXR95657

19. oxoglutarate dehydrogenase (dihydrolipoamide S-succinyltransferase), EC 1.2.4.2, 1.8.1.4, 2.3.1.61
   CoA + S(8)-succinyldihydrolipoamide → dihydrolipoamide + succinyl-CoA  (mitochondrion)
   Genes: KGD2 [A0A0A8L705_9SACH] and LPD1 [A0A0A8L4J6_9SACH] and KGD1 [A0A0A8LBC2_9SACH]
   MetaNetX MNXR95656

20. glycine-cleavage complex (lipoamide), EC 1.2.4.2, 1.4.4.2, 1.8.1.4, 2.1.2.10, 2.3.1.61
   dihydrolipoamide + NAD → H+ + lipoamide + NADH  (mitochondrion)
   Genes: (GCV3 [A0A0A8L8C1_9SACH] and GCV1 [A0A0A8L2H2_9SACH] and LPD1 [A0A0A8L4J6_9SACH] and GCV2 [A0A0A8L6L8_9SACH]) or (KGD2 [A0A0A8L705_9SACH] and LPD1 [A0A0A8L4J6_9SACH] and KGD1 [A0A0A8LBC2_9SACH])
   KEGG R01698; MetaNetX MNXR100066

21. glycine-cleavage complex (lipoamide), EC 1.4.4.2, 1.8.1.4, 2.1.2.10
   H+ + L-glycine + lipoamide → CO2 + S(8)-aminomethyldihydrolipoamide  (mitochondrion)
   Genes: GCV3 [A0A0A8L8C1_9SACH] and GCV1 [A0A0A8L2H2_9SACH] and LPD1 [A0A0A8L4J6_9SACH] and GCV2 [A0A0A8L6L8_9SACH]
   MetaNetX MNXR100065

22. glycine-cleavage system (lipoamide), EC 1.4.4.2, 1.8.1.4, 2.1.2.10
   S(8)-aminomethyldihydrolipoamide + THF → 5,10-methylenetetrahydrofolate + ammonium + dihydrolipoamide  (mitochondrion)
   Genes: GCV3 [A0A0A8L8C1_9SACH] and GCV1 [A0A0A8L2H2_9SACH] and LPD1 [A0A0A8L4J6_9SACH] and GCV2 [A0A0A8L6L8_9SACH]

23. succinate-CoA ligase (ADP-forming), EC 6.2.1.5
   ADP + phosphate + succinyl-CoA → ATP + CoA + succinate  (mitochondrion)
   Genes: LSC2 [A0A0A8LAN3_9SACH] and LSC1 [A0A0A8L7Q7_9SACH]
   KEGG R00405; MetaNetX MNXR104635

24. succinate dehydrogenase (ubiquinone-6), EC 1.3.5.1
   succinate + ubiquinone-6 ⇌ fumarate + ubiquinol-6  (mitochondrion)
   Genes: (SDH4 [A0A0A8L559_9SACH] and YJL045W and SDH3 [A0A0A8LCR6_9SACH] and SDH2 [A0A0A8L5G6_9SACH]) or (SDH4 [A0A0A8L559_9SACH] and SDH3 [A0A0A8LCR6_9SACH] and SDH1 [A0A0A8L3X2_9SACH] and SDH2 [A0A0A8L5G6_9SACH]) or (SHH4 [YLR164W] and YJL045W and SDH3 [A0A0A8LCR6_9SACH] and SDH2 [A0A0A8L5G6_9SACH])
   MetaNetX MNXR104627

25. fumarase, EC 4.2.1.2
   fumarate + H2O ⇌ (S)-malate  (mitochondrion)
   Genes: FUM1 [A0A0A8L308_9SACH]
   KEGG R01082; MetaNetX MNXR99705

26. malate dehydrogenase, EC 1.1.1.37
   (S)-malate + NAD ⇌ H+ + NADH + oxaloacetate  (mitochondrion)
   Genes: MDH1 [A0A0A8LDR8_9SACH]
   KEGG R00342; MetaNetX MNXR101439

27. 2-methylcitrate synthase, EC 2.3.3.1
   H2O + oxaloacetate + propionyl-CoA → 2-methylcitrate + CoA + H+  (mitochondrion)
   Genes: CIT3 [A0A0A8L338_9SACH]
   KEGG R00931; MetaNetX MNXR101417

28. isocitrate dehydrogenase, EC 1.1.1.42
   isocitrate + NADP(+) → 2-oxoglutarate + CO2 + NADPH  (mitochondrion)
   Genes: IDP1 [A0A0A8L1Q0_9SACH]
   KEGG R00267; MetaNetX MNXR100781

29. tetrahydrofolate aminomethyltransferase, EC 1.4.4.2, 1.8.1.4, 2.1.2.10
   5,10-methenyl-THF + H2O → 5-formyltetrahydrofolic acid + H+  (mitochondrion)
   Genes: GCV3 [A0A0A8L8C1_9SACH] and GCV1 [A0A0A8L2H2_9SACH] and LPD1 [A0A0A8L4J6_9SACH] and GCV2 [A0A0A8L6L8_9SACH]
   MetaNetX MNXR99614

30. glycine-cleavage complex (lipoylprotein), EC 1.4.4.2, 1.8.1.4, 2.1.2.10
   H+ + L-glycine + lipoylprotein → CO2 + S(8)-aminomethyldihydrolipoylprotein  (mitochondrion)
   Genes: GCV3 [A0A0A8L8C1_9SACH] and GCV1 [A0A0A8L2H2_9SACH] and LPD1 [A0A0A8L4J6_9SACH] and GCV2 [A0A0A8L6L8_9SACH]
   KEGG R03425; MetaNetX MNXR100067

31. glycine-cleavage complex (lipoylprotein), EC 1.4.4.2, 1.8.1.4, 2.1.2.10
   S(8)-aminomethyldihydrolipoylprotein + THF → 5,10-methylenetetrahydrofolate + ammonium + dihydrolipoylprotein  (mitochondrion)
   Genes: GCV3 [A0A0A8L8C1_9SACH] and GCV1 [A0A0A8L2H2_9SACH] and LPD1 [A0A0A8L4J6_9SACH] and GCV2 [A0A0A8L6L8_9SACH]

32. glycine-cleavage complex (lipoylprotein), EC 1.4.4.2, 1.8.1.4, 2.1.2.10
   dihydrolipoylprotein + NAD → H+ + lipoylprotein + NADH  (mitochondrion)
   Genes: GCV3 [A0A0A8L8C1_9SACH] and GCV1 [A0A0A8L2H2_9SACH] and LPD1 [A0A0A8L4J6_9SACH] and GCV2 [A0A0A8L6L8_9SACH]
   KEGG R03815; MetaNetX MNXR100069

Genes: CIT3, ACO1, CIT1, CIT2, FUM1, GCV3, GCV1, LPD1, GCV2, KGD2, KGD1, IDH1, IDH2, IDP2, IDP3, LSC2, LSC1, MDH1, MDH2, MDH3, PCK1, PYC2, PYC1, PDB1, PDA1, PDX1, LAT1, SDH4, YJL045W, SDH3, SDH2, SDH1, SHH4, IDP1

Subsystem: Citrate cycle (TCA cycle)